Nicotinate and nicotinamide metabolism - Paenibacillus sp. FSL H7-0737
KEGG pathway paej00760
Organism: Paenibacillus sp. FSL H7-0737 (Prokaryotes > Bacteria > Bacilli > Paenibacillus)
The steps and any description are KEGG's general ones. This genome's genes are matched to them by orthology.
Class: Metabolism > Metabolism of cofactors and vitamins

NAD biosynthesis, aspartate => quinolinate => NAD (module M00115, complete in this genome):
(1) L-Aspartate => Iminoaspartate. L-Aspartate + Oxygen <=> Iminoaspartate + Hydrogen peroxide (R00481, EC 1.4.3.16). Catalysed by L-aspartate oxidase: H70737_00365.
(2) Iminoaspartate => Quinolinate. Quinolinate + 2 H2O + Orthophosphate <=> Iminoaspartate + Glycerone phosphate (R04292, EC 2.5.1.72). Catalysed by quinolinate synthase: H70737_00360.
(3) Quinolinate => Nicotinate D-ribonucleotide. Nicotinate D-ribonucleotide + Diphosphate + CO2 <=> Quinolinate + 5-Phospho-alpha-D-ribose 1-diphosphate (R03348, EC 2.4.2.19). Catalysed by nicotinate-nucleotide pyrophosphorylase (carboxylating): H70737_00370.
(4) Nicotinate D-ribonucleotide <=> Deamino-NAD+. ATP + Nicotinate D-ribonucleotide <=> Diphosphate + Deamino-NAD+ (R03005, EC 2.7.7.1, 2.7.7.18). Catalysed by nicotinate-nucleotide adenylyltransferase: nadD (H70737_07450); HTH-type transcriptional regulator, transcriptional repressor of NAD biosynthesis genes: H70737_18235.
(5) Deamino-NAD+ => NAD+. ATP + Deamino-NAD+ + Ammonia <=> AMP + Diphosphate + NAD+ (R00189, EC 6.3.1.5). Catalysed by NAD+ synthase: H70737_03005.

Further reactions:
- Nicotinate D-ribonucleotide <=> Nicotinate. Nicotinate D-ribonucleotide + Diphosphate + ADP + Orthophosphate <=> Nicotinate + 5-Phospho-alpha-D-ribose 1-diphosphate + ATP + H2O + H+ (R01724, EC 6.3.4.21). Catalysed by nicotinate phosphoribosyltransferase: H70737_17200.
- Nicotinate D-ribonucleotide => Nicotinate D-ribonucleoside. Nicotinate D-ribonucleotide + H2O <=> Nicotinate D-ribonucleoside + Orthophosphate (R03346, EC 3.1.3.5). Catalysed by 5'-nucleotidase: H70737_08760; 2',3'-cyclic-nucleotide 2'-phosphodiesterase / 3'-nucleotidase / 5'-nucleotidase: H70737_01185.
- Nicotinate D-ribonucleoside <=> Nicotinate. Nicotinate D-ribonucleoside + Orthophosphate <=> Nicotinate + alpha-D-Ribose 1-phosphate + H+ (R02295, EC 2.4.2.1). Catalysed by purine-nucleoside phosphorylase: H70737_21675; purine-nucleoside phosphorylase: H70737_03175, H70737_15200, H70737_26930.
- Nicotinamide D-ribonucleotide <=> NAD+. ATP + Nicotinamide D-ribonucleotide <=> Diphosphate + NAD+ (R00137, EC 2.7.7.1, 2.7.7.18). Catalysed by nicotinate-nucleotide adenylyltransferase: nadD; HTH-type transcriptional regulator, transcriptional repressor of NAD biosynthesis genes: H70737_18235.
- NAD+ => NADP+. ATP + NAD+ <=> ADP + NADP+ (R00104, EC 2.7.1.23). Catalysed by NAD+ kinase: ppnK (H70737_25645).
- NAD+ => Nicotinamide. NAD+ + Histone N6-acetyl-L-lysine + H2O <=> Nicotinamide + Histone-L-lysine + O-Acetyl-ADP-ribose + H+ (R10633, EC 2.3.1.286). Catalysed by NAD-dependent protein deacetylase/lipoamidase: H70737_07965.
- NAD+ => Nicotinamide. NAD+ + Protein N6-acetyl-L-lysine + H2O <=> Nicotinamide + Protein lysine + O-Acetyl-ADP-ribose + H+ (R10634, EC 2.3.1.286). Catalysed by NAD-dependent protein deacetylase/lipoamidase: H70737_07965.
- Nicotinamide D-ribonucleotide => Nicotinamide-beta-riboside. Nicotinamide D-ribonucleotide + H2O <=> Nicotinamide-beta-riboside + Orthophosphate (R02323, EC 3.1.3.5). Catalysed by 5'-nucleotidase: H70737_08760; 2',3'-cyclic-nucleotide 2'-phosphodiesterase / 3'-nucleotidase / 5'-nucleotidase: H70737_01185.
- Nicotinamide-beta-riboside <=> Nicotinamide. Nicotinamide-beta-riboside + Orthophosphate <=> Nicotinamide + alpha-D-Ribose 1-phosphate (R02294, EC 2.4.2.1). Catalysed by purine-nucleoside phosphorylase: H70737_21675; purine-nucleoside phosphorylase: H70737_03175, H70737_15200, H70737_26930.
- Nicotinamide-beta-riboside => Nicotinamide D-ribonucleotide. ATP + Nicotinamide-beta-riboside <=> ADP + Nicotinamide D-ribonucleotide (R02324, EC 2.7.1.22). Catalysed by HTH-type transcriptional regulator, transcriptional repressor of NAD biosynthesis genes: H70737_18235.

Modules complete in this genome:
- NAD biosynthesis, aspartate => quinolinate => NAD (M00115)
